# Quorum sensing - Massilia sp. YMA4
KEGG pathway masy02024
Organism: Massilia sp. YMA4 (Prokaryotes > Bacteria > Betaproteobacteria > Massilia)
The steps and any description are KEGG's general ones. This genome's genes are matched to them by orthology.
Class: Cellular Processes > Cellular community - prokaryotes

Interactions and regulation (reference wiring, genes placed by orthology):
- DPH57_00590 [glrK] activates DPH57_00580 [glrR] by phosphorylation.

Genes:
- DPH57_26275: sensor histidine kinase [K10916; EC 2.7.13.3, 3.1.3.-]
- DPH57_00995: RNA chaperone Hfq [K03666]
- DPH57_24070: anthranilate synthase component I [K01657; EC 4.1.3.27]
- DPH57_24065: aminodeoxychorismate/anthranilate synthase component II [K01658; EC 4.1.3.27]
- DPH57_05615: N-acylhomoserine lactone synthase [K13061; EC 2.3.1.184]
- DPH57_13795: 3-deoxy-7-phosphoheptulonate synthase [K01626; EC 2.5.1.54]
- DPH57_24505: 3-deoxy-7-phosphoheptulonate synthase [K01626; EC 2.5.1.54]
- DPH57_00590: two-component sensor histidine kinase [K07711; EC 2.7.13.3]
- DPH57_00580: two-component system response regulator GlrR [K07715]
- DPH57_02250: flagellar transcriptional regulator FlhD [K02403]
- DPH57_02255: flagellar transcriptional regulator FlhC [K02402]
- DPH57_09250: hypothetical protein [K02402]
- DPH57_16530: two-component system response regulator KdpE [K07667]
- trbJ (DPH57_04735): P-type conjugative transfer protein TrbJ [K20266]
- DPH57_04750: hypothetical protein [K07344]
- DPH57_03295: amino acid ABC transporter substrate-binding protein [K01999]
- DPH57_19670: ABC transporter permease [K01999]
- DPH57_20040: ABC transporter permease [K01999]
- DPH57_21015: branched-chain amino acid ABC transporter substrate-binding protein [K01999]
- DPH57_24700: ethanolamine utilization protein EutJ [K01999]
- DPH57_25340: branched-chain amino acid ABC transporter substrate-binding protein [K01999]
- DPH57_25725: branched-chain amino acid ABC transporter substrate-binding protein [K01999]
- DPH57_25730: branched-chain amino acid ABC transporter substrate-binding protein [K01999]
- DPH57_03290: branched-chain amino acid ABC transporter permease [K01997]
- DPH57_19660: branched-chain amino acid ABC transporter permease [K01997]
- DPH57_20035: branched-chain amino acid ABC transporter permease [K01997]
- DPH57_24720: branched-chain amino acid ABC transporter permease [K01997]
- DPH57_26025: branched-chain amino acid ABC transporter permease [K01997]
- DPH57_03285: branched-chain amino acid ABC transporter permease [K01998]
- DPH57_19665: branched-chain amino acid ABC transporter permease [K01998]
- DPH57_20030: branched-chain amino acid ABC transporter permease [K01998]
- DPH57_24715: branched-chain amino acid ABC transporter permease [K01998]
- DPH57_26030: ABC transporter ATP-binding protein [K01998]
- DPH57_03280: ABC transporter ATP-binding protein [K01995]
- DPH57_20050: ABC transporter ATP-binding protein [K01995]
- livG (DPH57_24710): high-affinity branched-chain amino acid ABC transporter ATP-binding protein LivG [K01995]
- DPH57_26035: ABC transporter ATP-binding protein [K01995]
- livF (DPH57_03275): branched-chain amino acid ABC transporter ATP-binding protein [K01996]
- DPH57_19675: ABC transporter ATP-binding protein [K01996]
- DPH57_20045: ABC transporter ATP-binding protein [K01996]
- livF (DPH57_24705): branched-chain amino acid ABC transporter ATP-binding protein [K01996]
- DPH57_26040: ABC transporter ATP-binding protein [K01996]
- DPH57_05020: hypothetical protein [K01728; EC 4.2.2.2]
- DPH57_08300: pectate lyase [K01728; EC 4.2.2.2]
- DPH57_00735: hypothetical protein [K20276]
- DPH57_03300: long-chain fatty acid--CoA ligase [K01897; EC 6.2.1.3]
- DPH57_06870: long-chain fatty acid--CoA ligase [K01897; EC 6.2.1.3]
- DPH57_18845: long-chain fatty acid--CoA ligase [K01897; EC 6.2.1.3]
- DPH57_18850: long-chain fatty acid--CoA ligase [K01897; EC 6.2.1.3]
- DPH57_19650: long-chain fatty acid--CoA ligase [K01897; EC 6.2.1.3]
- DPH57_27095: AMP-dependent synthetase [K01897; EC 6.2.1.3]
- DPH57_19645: Crp/Fnr family transcriptional regulator [K10914]
- DPH57_24910: Crp/Fnr family transcriptional regulator [K10914]
- DPH57_04960: hypothetical protein [K01218; EC 3.2.1.78]
- ribA (DPH57_01725): GTP cyclohydrolase II [K01497; EC 3.5.4.25]
- ribD (DPH57_11440): bifunctional diaminohydroxyphosphoribosylaminopyrimidine deaminase/5-amino-6-(5-phosphoribosylamino)uracil reductase RibD [K11752; EC 3.5.4.26, 1.1.1.193]
- DPH57_00635: multidrug transporter [K18139]
- DPH57_01860: RND transporter [K18139]
- DPH57_12495: fusaric acid resistance protein [K18139]
- DPH57_25370: transporter [K18139]
- DPH57_26685: multidrug transporter [K18139]
- DPH57_20745: heme-binding protein [K02035]
- DPH57_13760: ABC transporter permease [K02033]
- DPH57_13755: ABC transporter permease [K02034]
- DPH57_13750: ABC transporter ATP-binding protein [K02031]
- DPH57_21680: membrane protein insertase YidC [K03217]
- DPH57_00670: hypothetical protein [K01318; EC 3.4.21.19]
- DPH57_22405: preprotein translocase subunit SecE [K03073]
- DPH57_01570: preprotein translocase subunit SecG [K03075]
- DPH57_22820: preprotein translocase subunit SecY [K03076]
- DPH57_18725: preprotein translocase subunit YajC [K03210]
- DPH57_14825: preprotein translocase subunit SecA [K03070; EC 7.4.2.8]
- DPH57_15015: signal recognition particle-docking protein FtsY [K03110]
- DPH57_22080: protein-export chaperone SecB [K03071]
- DPH57_16450: signal recognition particle protein [K03106; EC 3.6.5.4]
- DPH57_18265: phospholipase C, phosphocholine-specific [K01114; EC 3.1.4.3]
